Lactobacillus bifermentans DSM 20003 (Tjmoutinho/Lactobacillus): Pantothenate and CoA biosynthesis
Organism: Loigolactobacillus bifermentans DSM 20003
13 reactions and 12 genes.
The model file names no subsystems; reactions are grouped by the subsystem or pathway that their identifiers have in BiGG, VMH, KEGG or MetaCyc, so a group may be only a fragment of its pathway.

- CoA + apo-ACP ⇌ Adenosine 3-5-bisphosphate + ACP in the cytosol. CoA:apo-[acyl-carrier-protein] pantetheinephosphotransferase (EC 2.7.8.-, 2.7.8.7), encoded by 1423726_._3_._peg_._849.
- ATP + PAN ⇌ ADP + H+ + 4-phosphopantothenate in the cytosol. ATP:pantothenate 4'-phosphotransferase (EC 2.7.1.33), encoded by 1423726_._3_._peg_._937 or 1423726_._3_._peg_._937.
- CTP + L-Cysteine + 4-phosphopantothenate → PPi + CMP + 2 H+ + (R)-4'-Phosphopantothenoyl-L-cysteine in the cytosol. (R)-4'-Phosphopantothenate:L-cysteine ligase (EC 6.3.2.5), encoded by 1423726_._3_._peg_._152 or 1423726_._3_._peg_._2598.
- ATP + N-Pantothenoylcysteine ⇌ ADP + H+ + (R)-4'-Phosphopantothenoyl-L-cysteine in the cytosol. ATP:pantothenate 4'-phosphotransferase (EC 2.7.1.33), encoded by 1423726_._3_._peg_._937.
- H+ + (R)-4'-Phosphopantothenoyl-L-cysteine → CO2 + Phosphopantetheine in the cytosol. N-[(R)-4'-Phosphopantothenoyl]-L-cysteine carboxy-lyase (EC 4.1.1.36), encoded by (1423726_._3_._peg_._152 or 1423726_._3_._peg_._2598) and (1423726_._3_._peg_._152 or 1423726_._3_._peg_._2598).
- ATP + Phosphopantetheine ⇌ PPi + Dephospho-CoA in the cytosol. ATP:pantetheine-4'-phosphate adenylyltransferase (EC 2.7.7.3), encoded by 1423726_._3_._peg_._268.
- ATP + Dephospho-CoA → ADP + CoA + H+ in the cytosol. ATP:dephospho-CoA 3'-phosphotransferase (EC 2.7.1.24), encoded by 1423726_._3_._peg_._1879.
- ATP + Pantetheine ⇌ ADP + H+ + Phosphopantetheine in the cytosol. ATP:pantothenate 4'-phosphotransferase (EC 2.7.1.33, 2.7.1.34), encoded by 1423726_._3_._peg_._937.
- ATP + L-Cysteine + 4-phosphopantothenate → PPi + AMP + 2 H+ + (R)-4'-Phosphopantothenoyl-L-cysteine in the cytosol. (R)-4'-Phosphopantothenate:L-cysteine ligase (EC 6.3.2.5, 6.3.2.51), encoded by 1423726_._3_._peg_._152 or 1423726_._3_._peg_._2598.
- NADP + Pantoate ⇌ NADPH + H+ + 2-Dehydropantoate in the cytosol. (R)-Pantoate:NADP+ 2-oxidoreductase (EC 1.1.1.169), encoded by (1423726_._3_._peg_._2 or 1423726_._3_._peg_._26) or (1423726_._3_._peg_._2 or 1423726_._3_._peg_._26).
- H2O + 3-Methyl-2-oxobutanoate + 5-10-Methylenetetrahydrofolate ⇌ Tetrahydrofolate + 2-Dehydropantoate in the cytosol. 5,10-Methylenetetrahydrofolate:3-methyl-2-oxobutanoate hydroxymethyltransferase (EC 2.1.2.11), encoded by 1423726_._3_._peg_._1919 or 1423726_._3_._peg_._724.
- NADPH + H+ + ALCTT → NADP + 2,3-Dihydroxy-isovalerate in the cytosol. 2,3-Dihydroxy-3-methylbutanoate:NADP+ oxidoreductase (isomerizing) (EC 1.1.1.86), no gene assigned.
- 2,3-Dihydroxy-isovalerate → H2O + 3-Methyl-2-oxobutanoate in the cytosol. 2,3-Dihydroxy-3-methylbutanoate hydro-lyase (EC 4.2.1.9), encoded by 1423726_._3_._peg_._2375 or 1423726_._3_._peg_._2909.

Genes: 1423726_._3_._peg_._152, 1423726_._3_._peg_._2598, 1423726_._3_._peg_._2375, 1423726_._3_._peg_._2909, 1423726_._3_._peg_._1879, 1423726_._3_._peg_._268, 1423726_._3_._peg_._849, 1423726_._3_._peg_._937, 1423726_._3_._peg_._2, 1423726_._3_._peg_._26, 1423726_._3_._peg_._1919, 1423726_._3_._peg_._724